Valine, leucine, and isoleucine metabolism in an organism or community that the file does not name
Subsystem of SRR9205580.asm1 (Gibbons-Lab/2021_microbiome_course_data), a genome-scale metabolic model of an organism or community that the file does not name. It holds 20 reactions and 16 genes.
The model file names no subsystems; reactions are grouped by the subsystem or pathway that their identifiers have in BiGG, VMH, KEGG or MetaCyc, so a group may be only a fragment of its pathway.

reaction | equation | compartment | EC | gene rule | PMID
3-hydroxyisobutyryl-CoA hydrolase | (S)-3-Hydroxyisobutyryl-CoA + H2O => 3-Hydroxy-2-methylpropanoate + Coenzyme A + H+ | cytosol | 3.1.2.4 | - | -
Acyl CoA dehydrogenase  isobutyryl CoA | 2 Isobutyryl-CoA + O2 => 2 2-Methylprop-2-enoyl-CoA + 2 H2O | cytosol | 1.3.99.2 | - | -
Dihydroxy-acid dehydratase (2,3-dihydroxy-3-methylbutanoate) | (R)-2,3-Dihydroxy-3-methylbutanoate => 3-Methyl-2-oxobutanoate + H2O | cytosol | 4.2.1.9 | k141_23_76 | -
2-isopropylmalate synthase | 3-Methyl-2-oxobutanoate + Acetyl-CoA + H2O => 3-Carboxy-3-hydroxy-4-methylpentanoate + Coenzyme A + H+ | cytosol | 2.3.3.13 | k141_40_34 or k141_46_121 | -
2-isopropylmalate hydratase | 2-Isopropylmaleate + H2O <=> 3-Carboxy-3-hydroxy-4-methylpentanoate | cytosol | 4.2.1.33 | k141_12_89 or k141_12_90 or (k141_12_89 and k141_12_90) | -
Valine transaminase | 2-Oxoglutarate + L-Valine <=> 3-Methyl-2-oxobutanoate + L-Glutamate | cytosol | 2.6.1.42, 2.6.1.6 | k141_12_151 | -
Valine-pyruvate aminotransferase | 3-Methyl-2-oxobutanoate + L-Alanine <=> Pyruvate + L-Valine | cytosol | 2.6.1.66 | k141_34_239 | -
2-aceto-2-hydroxybutanoate synthase | 2-Oxobutanoate + H+ + Pyruvate => (S)-2-Aceto-2-hydroxybutanoate + CO2 | cytosol | 2.2.1.6 | k141_12_240 or k141_27_35 or k141_34_74 or (k141_12_240 and k141_34_74) | -
Ketol-acid reductoisomerase (2-Acetolactate) | (S)-2-Aceto-2-hydroxybutanoate + H+ + Nicotinamide adenine dinucleotide phosphate - reduced <=> (R)-2,3-Dihydroxy-3-methylpentanoate + Nicotinamide adenine dinucleotide phosphate | cytosol | 1.1.1.86 | k141_7_36 | -
Dihydroxy-acid dehydratase (2,3-dihydroxy-3-methylpentanoate) | (R)-2,3-Dihydroxy-3-methylpentanoate => (S)-3-Methyl-2-oxopentanoate + H2O | cytosol | 4.2.1.9 | k141_23_76 | -
Isoleucine transaminase | 2-Oxoglutarate + L-Isoleucine <=> (S)-3-Methyl-2-oxopentanoate + L-Glutamate | cytosol | 2.6.1.42 | k141_12_151 | -
Leucine transaminase | 2-Oxoglutarate + L-Leucine <=> 4-Methyl-2-oxopentanoate + L-Glutamate | cytosol | 2.6.1.42, 2.6.1.6, 2.6.1.67 | k141_12_151 | -
Acetolactate synthase | H+ + 2 Pyruvate => (S)-2-Acetolactate + CO2 | cytosol | 2.2.1.6 | k141_12_2 or k141_12_240 or k141_34_74 or (k141_12_240 and k141_34_74) | -
Ketol-acid reductoisomerase (2,3-dihydroxy-3-methylbutanoate) | (R)-2,3-Dihydroxy-3-methylbutanoate + Nicotinamide adenine dinucleotide phosphate <=> (S)-2-Acetolactate + H+ + Nicotinamide adenine dinucleotide phosphate - reduced | cytosol | 1.1.1.383, 1.1.1.86 | k141_7_36 | -
3-isopropylmalate dehydrogenase | 3-Carboxy-2-hydroxy-4-methylpentanoate + Nicotinamide adenine dinucleotide => 3-Carboxy-4-methyl-2-oxopentanoate + H+ + Nicotinamide adenine dinucleotide - reduced | cytosol | 1.1.1.85 | k141_12_216 or k141_46_270 | -
2-Oxo-4-methyl-3-carboxypentanoate decarboxylation | 3-Carboxy-4-methyl-2-oxopentanoate + H+ => 4-Methyl-2-oxopentanoate + CO2 | cytosol | 1.1.1.85 | k141_12_216 or k141_46_270 (can also be spontaneous) | -
3-isopropylmalate dehydratase | 3-Carboxy-2-hydroxy-4-methylpentanoate <=> 2-Isopropylmaleate + H2O | cytosol | 4.2.1.33 | k141_12_89 or k141_12_90 or (k141_12_89 and k141_12_90) | -
Methylmalonate semialdehyde dehydrogenase | 2-Methyl-3-oxopropanoate + Coenzyme A + Nicotinamide adenine dinucleotide => CO2 + Nicotinamide adenine dinucleotide - reduced + Propanoyl-CoA | cytosol | 1.2.1.27 | k141_46_83 | -
L-threonine deaminase | L-Threonine => 2-Oxobutanoate + Ammonium | cytosol | 4.3.1.19 | k141_12_2 or k141_17_17 or k141_34_74 | -
Isoleucine biosynthesi step i | 2-Oxobutanoate + Hydroxy ethyl Thiamin diphosphate => (S)-2-Aceto-2-hydroxybutanoate + Thiamine diphosphate | cytosol | - | k141_34_74 | -